Purine and Pyrimidine Biosynthesis in an organism or community that the file does not name
Subsystem of iCTH669 (maranasgroup/iCTH669), a genome-scale metabolic model of an organism or community that the file does not name. It holds 17 reactions and 18 genes.
The model file names no subsystems; reactions are grouped by the subsystem or pathway that their identifiers have in BiGG, VMH, KEGG or MetaCyc, so a group may be only a fragment of its pathway.

1. CTP synthase (glutamine) (CTPS2), EC 6.3.4.2
   ATP_c + L Glutamine c + H2O_c + UTP_c => ADP_c + CTP_c + L Glutamate c + 2 H plus c + Phosphate_c  (cytosol)
   Genes: GenBank_CTP_synthase_Clo1313_2597

2. IMP dehydrogenase (IMPD), EC 1.1.1.205
   H2O_c + inosine monophosphate (IMP) + NAD_c <=> H plus c + NADH_c + xanthosin 5-phosphate (XMP)  (cytosol)
   Genes: GenBank_IMP_dehydrogenase_Clo1313_1542

3. Adenylosuccinate lyase (ADSL2r), EC 4.3.2.2
   SAICAR_c <=> AICAR_c + Fumarate_c + H plus c  (cytosol)
   Genes: GenBank_adenylosuccinate_lyase_Clo1313_1481

4. Phosphoribosylaminoimidazolecarboxamide formyltransferase (AICART), EC 2.1.2.3
   10 Formyltetrahydrofolate c + AICAR_c <=> FAICAR_c + Tetrahydrofolate_c  (cytosol)
   Genes: GenBank_phosphoribosylaminoimidazolecarboxamide_formyltransferase/IMP_cyclohydrolase_Clo1313_1012

5. IMP cyclohydrolase (IMPC), EC 2.1.2.3, 3.5.4.10
   H2O_c + inosine monophosphate (IMP) <=> FAICAR_c  (cytosol)
   Genes: GenBank_phosphoribosylaminoimidazolecarboxamide_formyltransferase/IMP_cyclohydrolase_Clo1313_1012

6. Adenylsuccinate lyase (ADSL1r), EC 4.3.2.2
   Adenylosuccinate_c <=> AMP_c + Fumarate_c  (cytosol)
   Genes: GenBank_adenylosuccinate_lyase_Clo1313_1481

7. Phosphoribosylaminoimidazole carboxylase (mutase rxn) (AIRC3), EC 5.4.99.18
   5 phosphoribosyl 5 carboxyaminoimidazole c + H plus c => 5 Phosphoribosyl 4 carboxy 5 aminoimidazole c  (cytosol)
   Genes: GenBank_phosphoribosylaminoimidazole_carboxylase,_catalytic_subunit_Clo1313_1008

8. Phosphoribosylaminoimidazolesuccinocarboxamide synthase (PRASCSi), EC 6.3.2.6
   5 Phosphoribosyl 4 carboxy 5 aminoimidazole c + L Aspartate c + ATP_c => SAICAR_c + ADP_c + H plus c + Phosphate_c  (cytosol)
   Genes: GenBank_phosphoribosylaminoimidazole__succinocarboxamide_synthase_Clo1313_0426 or GenBank_imidazole_glycerol_phosphate_synthase,_glutamine_amidotransferase_subunit_Clo1313_0427 or GenBank_imidazoleglycerol_phosphate_synthase,_cyclase_subunit_Clo1313_0429

9. Orotidine-5'-phosphate decarboxylase (OMPDC), EC 4.1.1.23
   H plus c + Orotidylic acid c => CO2_c + UMP_c  (cytosol)
   Genes: GenBank_orotidine_5'__phosphate_decarboxylase_Clo1313_1266

10. Orotate phosphoribosyltransferase (ORPT), EC 2.4.2.10
   H plus c + Orotidylic acid c + PPi_c <=> Orotate_c + 5-Phospho-alpha-D-ribose 1-diphosphate  (cytosol)

11. Glutamine phosphoribosyldiphosphate amidotransferase (GLUPRT), EC 2.4.2.14
   L Glutamine c + H2O_c + 5-Phospho-alpha-D-ribose 1-diphosphate => L Glutamate c + H plus c + PPi_c + 5 Phosphoribosylamine c  (cytosol)
   Genes: GenBank_amidophosphoribosyltransferase_Clo1313_1009

12. GMP synthase (GMPS), EC 6.3.4.1, 6.3.5.2
   ATP_c + NH3_c + xanthosin 5-phosphate (XMP) => AMP_c + GMP_c + 2 H plus c + PPi_c  (cytosol)
   Genes: GenBank_GMP_synthase,_large_subunit_Clo1313_1846

13. GMP synthase (GMPS2), EC 6.3.5.2
   ATP_c + L Glutamine c + H2O_c + xanthosin 5-phosphate (XMP) => AMP_c + L Glutamate c + GMP_c + 2 H plus c + PPi_c  (cytosol)
   Genes: GenBank_GMP_synthase,_large_subunit_Clo1313_1846

14. Aspartate carbamoyltransferase (ASPCT), EC 2.1.3.2
   L Aspartate c + Carbamoylphosphate_c => N Carbamoyl L aspartate c + H plus c + Phosphate_c  (cytosol)
   Genes: GenBank_aspartate_carbamoyltransferase_Clo1313_1264

15. Phosphoribosylglycinamide formyltransferase (GARFT), EC 2.1.2.2
   10 Formyltetrahydrofolate c + GAR_c => N Formyl GAR c + H plus c + Tetrahydrofolate_c  (cytosol)
   Genes: GenBank_phosphoribosylglycinamide_formyltransferase_Clo1313_1011

16. Phosphoribosylformylglycinamidine synthase (PRFGS), EC 6.3.5.3
   ATP_c + N Formyl GAR c + L Glutamine c + H2O_c => ADP_c + 5 Phosphoribosylformylglycinamidine c + L Glutamate c + H plus c + Phosphate_c  (cytosol)
   Genes: GenBank_phosphoribosylformylglycinamidine_synthase_Clo1313_1683 or GenBank_hypothetical_protein_Clo1313_2654 or GenBank_hypothetical_protein_Clo1313_0605

17. Phosphoribosylaminoimidazole synthase (PRAIS), EC 6.3.3.1
   ATP_c + 5 Phosphoribosylformylglycinamidine c => ADP_c + AIR_c + H plus c + Phosphate_c  (cytosol)
   Genes: GenBank_phosphoribosylformylglycinamidine_cyclo__ligase_Clo1313_1010 or GenBank_AIR_synthase_related_protein_domain_protein_Clo1313_1154